Ubiquinone and other terpenoid-quinone biosynthesis - Francisella philomiragia subsp. philomiragia ATCC 25017
KEGG pathway fph00130
Organism: Francisella philomiragia subsp. philomiragia ATCC 25017 (Prokaryotes > Bacteria > other Gammaproteobacteria > Francisella)
Derived from the reference map by orthology, which does not show that the pathway is active here.
Class: Metabolism > Metabolism of cofactors and vitamins

Ubiquinone biosynthesis, prokaryotes, chorismate (+ polyprenyl-PP) => ubiquinol (module M00117, partly present)
1) Chorismate <=> 4-Hydroxybenzoate. 4-Hydroxybenzoate + Pyruvate <=> Chorismate (R01302, EC 4.1.3.40). Catalysed by chorismate lyase: Fphi_0452.
2) 4-Hydroxybenzoate + all-trans-Polyprenyl diphosphate => 4-Hydroxy-3-polyprenylbenzoate. all-trans-Polyprenyl diphosphate + 4-Hydroxybenzoate <=> 4-Hydroxy-3-polyprenylbenzoate + Diphosphate (R05000, EC 2.5.1.39). Catalysed by 4-hydroxybenzoate polyprenyltransferase: Fphi_0453.
3) 4-Hydroxy-3-polyprenylbenzoate => 2-Polyprenylphenol. Reaction R04985. No gene is listed for this step.
4) 2-Polyprenylphenol => 2-Polyprenyl-6-hydroxyphenol. 2-Polyprenylphenol + NADPH + H+ + Oxygen <=> 2-Polyprenyl-6-hydroxyphenol + NADP+ + H2O (R08768, EC 1.14.13.240). Catalysed by 2-polyprenylphenol 6-hydroxylase: Fphi_1444.
5) 2-Polyprenyl-6-hydroxyphenol => 2-Polyprenyl-6-methoxyphenol. 2-Polyprenyl-6-hydroxyphenol + S-Adenosyl-L-methionine <=> 2-Polyprenyl-6-methoxyphenol + S-Adenosyl-L-homocysteine (R08769, EC 2.1.1.222). Catalysed by 2-polyprenyl-6-hydroxyphenyl methylase / 3-demethylubiquinone-9 3-methyltransferase: Fphi_0504.
6) 2-Polyprenyl-6-methoxyphenol => 2-Methoxy-6-all-trans-polyprenyl-1,4-benzoquinol. 2-Polyprenyl-6-methoxyphenol + Oxygen <=> 2-Methoxy-6-all-trans-polyprenyl-1,4-benzoquinol + H2O (R12658, EC 1.14.13.-). Catalysed by 2-octaprenyl-6-methoxyphenol hydroxylase: Fphi_1443.
7) 2-Methoxy-6-all-trans-polyprenyl-1,4-benzoquinol => 5-Methoxy-2-methyl-3-(all-trans-polyprenyl)benzene-1,4-diol. S-Adenosyl-L-methionine + 2-Methoxy-6-all-trans-polyprenyl-1,4-benzoquinol <=> S-Adenosyl-L-homocysteine + 5-Methoxy-2-methyl-3-(all-trans-polyprenyl)benzene-1,4-diol (R09737, EC 2.1.1.201). Catalysed by demethylmenaquinone methyltransferase / 2-methoxy-6-polyprenyl-1,4-benzoquinol methylase: Fphi_0382.
8) 5-Methoxy-2-methyl-3-(all-trans-polyprenyl)benzene-1,4-diol => 3-Demethylubiquinol. 5-Methoxy-2-methyl-3-(all-trans-polyprenyl)benzene-1,4-diol + Reduced acceptor + Oxygen <=> 3-Demethylubiquinol + Acceptor + H2O (R12067, EC 1.14.99.60). Catalysed by 3-demethoxyubiquinol 3-hydroxylase: Fphi_1623.
9) 3-Demethylubiquinol => Ubiquinol. S-Adenosyl-L-methionine + 3-Demethylubiquinol <=> S-Adenosyl-L-homocysteine + Ubiquinol (R12657, EC 2.1.1.64). Catalysed by 2-polyprenyl-6-hydroxyphenyl methylase / 3-demethylubiquinone-9 3-methyltransferase: Fphi_0504.

Further reactions
  Demethylmenaquinol => Menaquinol. Demethylmenaquinol + S-Adenosyl-L-methionine <=> Menaquinol + S-Adenosyl-L-homocysteine (R09736, EC 2.1.1.163). Catalysed by demethylmenaquinone methyltransferase / 2-methoxy-6-polyprenyl-1,4-benzoquinol methylase: Fphi_0382.
  6-Amino-6-deoxyfutalosine => Dehypoxanthine futalosine. 6-Amino-6-deoxyfutalosine + H2O <=> Dehypoxanthine futalosine + Adenine (R10668, EC 3.2.2.30). Catalysed by adenosylhomocysteine/aminodeoxyfutalosine nucleosidase: Fphi_0356.
  Phylloquinone => Phylloquinol. Phylloquinone + NADH + H+ <=> Phylloquinol + NAD+ (R03816, EC 1.6.5.2). Catalysed by NAD(P)H dehydrogenase (quinone): Fphi_0639.
  Links 2-Polyprenyl-3-methyl-6-methoxy-1,4-benzoquinone and 2-Polyprenyl-3-methyl-5-hydroxy-6-methoxy-1,4-benzoquinone. 2-Polyprenyl-3-methyl-6-methoxy-1,4-benzoquinone + Reduced acceptor + Oxygen <=> 2-Polyprenyl-3-methyl-5-hydroxy-6-methoxy-1,4-benzoquinone + Acceptor + H2O (R08775, EC 1.14.13.-). Catalysed by 3-demethoxyubiquinol 3-hydroxylase: Fphi_1623.
  Menaquinone => Menaquinol. Menaquinone + H+ + NADH <=> Menaquinol + NAD+ (R02964, EC 1.6.5.2). Catalysed by NAD(P)H dehydrogenase (quinone): Fphi_0639.
  2-Polyprenyl-6-methoxyphenol + Oxygen <=> 2-Polyprenyl-6-methoxy-1,4-benzoquinone + H2O (R08773, EC 1.14.13.-). Catalysed by 2-octaprenyl-6-methoxyphenol hydroxylase: Fphi_1443.
  2-Polyprenyl-6-methoxy-1,4-benzoquinone + S-Adenosyl-L-methionine <=> 2-Polyprenyl-3-methyl-6-methoxy-1,4-benzoquinone + S-Adenosyl-L-homocysteine (R08774). Catalysed by demethylmenaquinone methyltransferase / 2-methoxy-6-polyprenyl-1,4-benzoquinol methylase: Fphi_0382.
